One subsystem of Model Exported from COBRA Toolbox (emilpaulitz/PCM), a genome-scale metabolic model of an organism or community that the file does not name: 16 reactions and 37 genes.

reaction | equation | compartment | EC | gene rule | PMID
(S)-Malate:NADP+ oxidoreductase(oxaloacetate-decarboxylating) | Nicotinamide adenine dinucleotide phosphate + Malate -> Nicotinamide adenine dinucleotide phosphate - reduced + CO2, carbon dioxide + Pyruvate | chloroplast | 1.1.1.40 | HHK36_014198 or HHK36_025595 | -
pyruvate:pyruvate acetaldehydetransferase (decarboxylating); | 2 Pyruvate + H+, proton -> CO2, carbon dioxide + 2-Acetolactate | chloroplast | 2.2.1.6 | HHK36_007581 or HHK36_015839 or lcl_JABCRI010000004.1_prot_KAF8408429.1_1642 or lcl_JABCRI010000010.1_prot_KAF8399967.1_1336 | -
ATP:pyruvate,water phosphotransferase | H2O, water + Adenosine 5-triphosphate + Pyruvate -> Orthophosphate + Adenosine 5-monophosphate + Phosphoenolpyruvate + 2 H+, proton | chloroplast | 2.7.9.2 | GRMZM2G412611_T01.CDS | -
acetyl adenylate:CoA acetyltransferase | Coenzyme A + Acetyl adenylate <-> Adenosine 5-monophosphate + [FA0705] CoA 2:0 [Acetyl coenzyme A] + 2 H+, proton | chloroplast | 6.2.1.1 | lcl_JABCRI010000018.1_prot_KAF8390793.1_1267 | -
acetyl-CoA:3-methyl-2-oxobutanoate C-acetyltransferase (thioester-hydrolysing, carboxymethyl-forming); | H2O, water + [FA0705] CoA 2:0 [Acetyl coenzyme A] + 3-Methyl-2-oxobutanoate -> Coenzyme A + H+, proton + alpha-Isopropylmalate | chloroplast | 2.3.3.13 | HHK36_013209 | -
oxaloacetate carboxy-lyase (pyruvate-forming) | Oxaloacetate + H+, proton -> CO2, carbon dioxide + Pyruvate | chloroplast | 1.1.1.40, 4.1.1.112 | HHK36_014198 or HHK36_025595 | -
pyruvate:carbon-dioxide ligase (ADP-forming) | Adenosine 5-triphosphate + Pyruvate + Bicarbonate -> Adenosine 5-diphosphate + Orthophosphate + Oxaloacetate + H+, proton | chloroplast | 6.4.1.1 | Potri.010G183200 or Potri.008G074100 | -
(S)-malate:NADP+ oxidoreductase | Nicotinamide adenine dinucleotide phosphate + Malate <-> Nicotinamide adenine dinucleotide phosphate - reduced + Oxaloacetate + H+, proton | chloroplast | 1.1.1.82 | lcl_JABCRI010000012.1_prot_KAF8396510.1_558 | -
ATP:acetate adenylyltransferase | Adenosine 5-triphosphate + Acetate + 2 H+, proton <-> Diphosphate, Pyrophosphate + Acetyl adenylate | chloroplast | 6.2.1.1 | lcl_JABCRI010000018.1_prot_KAF8390793.1_1267 | -
NTP:pyruvate O2-phosphotransferase | Phosphoenolpyruvate + 2 H+, proton + NDP -> Pyruvate + Nucleoside triphosphate | chloroplast | 2.7.1.40 | (At1g32440 and At3g22960) or (At3g22960 and lcl_JABCRI010000022.1_prot_KAF8379116.1_189) | -
(S)-lactate:NAD+ oxidoreductase | Nicotinamide adenine dinucleotide + (S)-Lactate <-> Nicotinamide adenine dinucleotide - reduced + Pyruvate + 2 H+, proton | chloroplast | 1.1.1.27 | Potri.003G111200 or Potri.001G122400 | -
enzyme N6-(dihydrolipoyl)lysine:NAD+ oxidoreductase | Nicotinamide adenine dinucleotide + Enzyme N6-(dihydrolipoyl)lysine <-> Nicotinamide adenine dinucleotide - reduced + H+, proton + Enzyme N6-(lipoyl)lysine | chloroplast | 1.8.1.4 | (lcl_JABCRI010000001.1_prot_KAF8414095.1_2048 or lcl_JABCRI010000003.1_prot_KAF8409583.1_1039) and (lcl_JABCRI010000008.1_prot_KAF8401243.1_61 or lcl_JABCRI010000014.1_prot_KAF8394723.1_1013 or lcl_JABCRI010000020.1_prot_KAF8387622.1_54) and (lcl_JABCRI010000001.1_prot_KAF8412817.1_770 or lcl_JABCRI010000021.1_prot_KAF8380675.1_808) and (lcl_JABCRI010000009.1_prot_KAF8400987.1_878 or lcl_JABCRI010000019.1_prot_KAF8388829.1_174) | -
(R)-S-Lactoylglutathione methylglyoxal-lyase (isomerizing) | (R)-S-Lactoylglutathione <-> Glutathione + H+, proton + Methylglyoxal | chloroplast | 4.4.1.5 | HHK36_011210 or HHK36_021650 | -
acetyl-CoA:acetyl-CoA C-acetyltransferase | 2 [FA0705] CoA 2:0 [Acetyl coenzyme A] + 4 H+, proton <-> Coenzyme A + Acetoacetyl-CoA | chloroplast | 2.3.1.16, 2.3.1.9 | lcl_JABCRI010000017.1_prot_KAF8391683.1_876 | -
2-(alpha-Hydroxyethyl)thiamine diphosphate:lipoamide | 2-(alpha-Hydroxyethyl)thiamine diphosphate + Enzyme N6-(lipoyl)lysine <-> ThPP, Thiamine pyrophosphate + (R)-N6-(S8-acetyldihydrolipoyl)-L-lysine residue | chloroplast | 1.2.4.1 | HHK36_001383 or HHK36_001557 or HHK36_029260 or lcl_JABCRI010000001.1_prot_KAF8413566.1_1519 or lcl_JABCRI010000017.1_prot_KAF8391066.1_259 or lcl_JABCRI010000022.1_prot_KAF8379811.1_884 | -
succinate:quinone oxidoreductase | Quinone + Succinate -> 2 H+, proton + Fumarate + Hydroquinone | chloroplast | 1.3.5.1 | lcl_JABCRI010000010.1_prot_KAF8399838.1_1207 or lcl_JABCRI010000010.1_prot_KAF8399863.1_1232 | -

Subsystem: Pyruvate metabolism